Tyrosine  Tryptophan  and Phenylalanine Metabolism in Saccharomyces cerevisiae S288C
Subsystem of Sc_iND750 (zenenhm85/FBA), a genome-scale metabolic model of Saccharomyces cerevisiae S288C. It holds 55 reactions and 35 genes.

- H2O + NAD+ + Phenylacetaldehyde => 2 H + Nicotinamide adenine dinucleotide reduced + Phenylacetic acid in the cytosol. aldehyde dehydrogenase phenylacetaldehyde NAD (EC 1.2.1.39), encoded by ALD2 [YMR170C] or ALD3 [YMR169C].
- H2O + Indole 3 acetaldehyde + NAD+ => 2 H + Indole 3 acetate + Nicotinamide adenine dinucleotide reduced in the mitochondria. aldehyde dehydrogenase indole 3 acetaldehyde NAD mitochondrial (EC 1.2.1.3), encoded by ALD4 [YOR374W].
- H2O + Indole 3 acetaldehyde + NADP+ => 2 H + Indole 3 acetate + Nicotinamide adenine dinucleotide phosphate reduced in the mitochondria. aldehyde dehydrogenase indole 3 acetaldehyde NADP mitochondrial (EC 1.2.1.5), encoded by ALD4 [YOR374W] or ALD5 [YER073W].
- Acetaldehyde + H2O + NAD+ => Acetate + 2 H + Nicotinamide adenine dinucleotide reduced in the mitochondria. aldehyde dehydrogenase acetylaldehyde NAD mitochondrial (EC 1.2.1.3), encoded by ALD4 [YOR374W].
- Acetaldehyde + H2O + NADP+ => Acetate + 2 H + Nicotinamide adenine dinucleotide phosphate reduced in the cytosol. aldehyde dehydrogenase acetaldehyde NADP (EC 1.2.1.4), encoded by ALD6 [YPL061W].
- Acetaldehyde + H2O + NADP+ => Acetate + 2 H + Nicotinamide adenine dinucleotide phosphate reduced in the mitochondria. aldehyde dehydrogenase acetylaldehyde NADP mitochondrial (EC 1.2.1.4), encoded by ALD4 [YOR374W].
- H2O + 2 Phenylacetamide => Ammonium + Phenylacetic acid in the cytosol. amidase (EC 3.5.1.4), encoded by AMD2 [YDR242W].
- H2O + Indole 3 acetamide => Indole 3 acetate + Ammonium in the cytosol. amidase (EC 3.5.1.4), encoded by AMD2 [YDR242W].
- 2 Hydrogen peroxide => 2 H2O + O2 in the cytosol. catalase (EC 1.11.1.6), encoded by CTT1 [YGR088W].
- 2 Hydrogen peroxide => 2 H2O + O2 in the peroxisome. catalase A peroxisomal (EC 1.11.1.6), encoded by CTA1 [YDR256C].
- D Erythrose 4 phosphate + H2O + Phosphoenolpyruvate => 2 Dehydro 3 deoxy D arabino heptonate 7 phosphate + Phosphate in the cytosol. 3 deoxy D arabino heptulosonate 7 phosphate synthetase (EC 4.1.2.15), encoded by ARO4 [YBR249C] or ARO3 [YDR035W].
- 2 Dehydro 3 deoxy D arabino heptonate 7 phosphate => 3 Dehydroquinate + Phosphate in the cytosol. 3 dehydroquinate synthase (EC 4.2.3.4), encoded by ARO1 [YDR127W].
- 3 Dehydroquinate => 3 Dehydroshikimate + H2O in the cytosol. 3 dehydroquinate dehydratase irreversible (EC 4.2.1.10), encoded by ARO1 [YDR127W].
- 3 Dehydroshikimate + H + Nicotinamide adenine dinucleotide phosphate reduced => NADP+ + Shikimate in the cytosol. shikimate dehydrogenase (EC 1.1.1.25), encoded by ARO1 [YDR127W].
- ATP + Shikimate => ADP + H + Shikimate 5 phosphate in the cytosol. shikimate kinase (EC 2.7.1.71), encoded by ARO1 [YDR127W].
- Phosphoenolpyruvate + Shikimate 5 phosphate => 5 O 1 Carboxyvinyl 3 phosphoshikimate + Phosphate in the cytosol. 3 phosphoshikimate 1 carboxyvinyltransferase irreversible (EC 2.5.1.19), encoded by ARO1 [YDR127W].
- 5 O 1 Carboxyvinyl 3 phosphoshikimate => chorismate + Phosphate in the cytosol. chorismate synthase (EC 4.2.3.5), encoded by ARO2 [YGL148W].
- chorismate => Prephenate in the cytosol. chorismate mutase (EC 5.4.99.5), encoded by ARO7 [YPR060C].
- NAD+ + Prephenate => 3 4 Hydroxyphenyl pyruvate + CO2 + Nicotinamide adenine dinucleotide reduced in the cytosol. prephenate dehydrogenase (EC 1.3.1.12), no gene assigned.
- 3 4 Hydroxyphenyl pyruvate + O2 => CO2 + Homogentisate in the cytosol. 4 Hydroxyphenylpyruvateoxygen oxidoreductase (EC 1.13.11.27), no gene assigned.
- Homogentisate + O2 => 4 Maleylacetoacetate + H in the cytosol. Homogentisateoxygen 1 2 oxidoreductase decyclizing (EC 1.13.11.5), no gene assigned.
- 4 Maleylacetoacetate => 4 Fumarylacetoacetate in the cytosol. maleylacetoacetate isomerase (EC 5.2.1.2), no gene assigned.
- 4 Fumarylacetoacetate + H2O => Acetoacetate + Fumarate + H in the cytosol. fumarylacetoacetase (EC 3.7.1.2), no gene assigned.
- 2 Oxoglutarate + L Tyrosine <=> 3 4 Hydroxyphenyl pyruvate + L Glutamate in the cytosol. tyrosine transaminase (EC 2.6.1.5), encoded by AAT2 [YLR027C].
- 3 4 Hydroxyphenyl pyruvate + L Glutamate => 2 Oxoglutarate + L Tyrosine in the cytosol. tyrosine transaminase irreversible (EC 2.6.1.5), encoded by ARO8 [YGL202W] or ARO9 [YHR137W].
- 2 Oxoglutarate + L Phenylalanine <=> L Glutamate + Phenylpyruvate in the cytosol. phenylalanine transaminase (EC 2.6.1.58), encoded by ARO9 [YHR137W].
- ATP + tRNA Tyr R + L Tyrosine => AMP + Diphosphate + L Tyrosyl tRNA Tyr in the cytosol. tyrosyl tRNA synthetase (EC 6.1.1.1), encoded by TYS1 [YGR185C].
- NADP+ + Prephenate => 3 4 Hydroxyphenyl pyruvate + CO2 + Nicotinamide adenine dinucleotide phosphate reduced in the cytosol. prephenate dehydrogenase NADP (EC 1.3.1.13), encoded by TYR1 [YBR166C].
- H + Prephenate => CO2 + H2O + Phenylpyruvate in the cytosol. prephenate dehydratase (EC 4.2.1.51), encoded by PHA2 [YNL316C].
- D Erythrose 4 phosphate + H2O + Phosphoenolpyruvate => 2 Dehydro 3 deoxy D arabino heptonate 7 phosphate + Phosphate in the mitochondria. 2 deoxy D arabino heptulosonate 7 phosphate synthetase mitochondrial (EC 4.1.2.15), encoded by ARO3 [YDR035W].
- Acetyl CoA + Spermine => N1 Acetylspermine + CoA + H in the cytosol. diamine transaminase (EC 2.6.1.29), no gene assigned.
- N1 Acetylspermine + H2O + O2 => N1 Acetylspermidine + 3 Aminopropanal + Hydrogen peroxide in the cytosol. poylamine oxidase (EC 1.5.3.11), no gene assigned.
- N1 Acetylspermidine + H2O + O2 => 3 Aminopropanal + N Acetylputrescine + Hydrogen peroxide in the cytosol. polyamine oxidase (EC 1.5.3.11), no gene assigned.
- H + Indolepyruvate <=> CO2 + Indole 3 acetaldehyde in the cytosol. Indole 3 pyruvate decarboxylase (EC 4.1.1.74), encoded by ARO10 [YDR380W].
- H2O + Indole 3 acetaldehyde + NADP+ => 2 H + Indole 3 acetate + Nicotinamide adenine dinucleotide phosphate reduced in the cytosol. aldehyde dehydrogenase indole 3 acetaldehyde NADP (EC 1.2.1.5), encoded by ALD6 [YPL061W].
- ATP + L Phenylalanine + tRNA Phe R => AMP + L Phenylalanyl tRNA Phe + Diphosphate in the cytosol. Phenylalanyl tRNA synthetase (EC 6.1.1.20), encoded by FRS2 [YFL022C] and FRS1 [YLR060W].
- ATP + L Phenylalanine + tRNA Phe R => AMP + L Phenylalanyl tRNA Phe + Diphosphate in the mitochondria. phenylalanyl tRNA synthetase mitochondrial (EC 6.1.1.20), encoded by MSF1 [YPR047W].
- Acetyl CoA + Spermidine => N1 Acetylspermidine + CoA + H in the cytosol. Spermidine acetyltransferase (EC 2.3.1.57), no gene assigned.
- ATP + tRNA Trp R + L Tryptophan => AMP + Diphosphate + L Tryptophanyl tRNA Trp in the mitochondria. Tryptophanyl tRNA synthetase mitochondrial (EC 6.1.1.2), encoded by MSW1 [YDR268W].
- 2 Oxoglutarate + L Tyrosine <=> 3 4 Hydroxyphenyl pyruvate + L Glutamate in the mitochondria. tyrosine transaminase mitochondrial (EC 2.6.1.5), encoded by AAT1 [YKL106W].
- 2 Oxoglutarate + L Tyrosine <=> 3 4 Hydroxyphenyl pyruvate + L Glutamate in the peroxisome. tyrosine transaminase peroxisomal (EC 2.6.1.5), encoded by AAT2 [YLR027C].
- ATP + tRNA Tyr R + L Tyrosine => AMP + Diphosphate + L Tyrosyl tRNA Tyr in the mitochondria. tyrosyl tRNA synthetase mitochondrial (EC 6.1.1.1), encoded by MSY1 [YPL097W].
- 3 Hydroxyanthranilate + O2 => 2 Amino 3 carboxymuconate semialdehyde + H in the cytosol. 3 hydroxyanthranilate 3 4 dioxygenase (EC 1.13.11.6), encoded by BNA1 [YJR025C].
- 2 Amino 3 carboxymuconate semialdehyde + H => 2 Aminomuconate 6 semialdehyde + CO2 in the cytosol. picolinic acid decarboxylase (EC 4.1.1.45), no gene assigned.
- 2 Aminomuconate 6 semialdehyde + H2O + NAD+ => 2 Aminomuconate + 2 H + Nicotinamide adenine dinucleotide reduced in the cytosol. aminomuconate semialdehyde dehydrogenase (EC 1.2.1.32), no gene assigned.
- Anthranilate + 5 Phospho alpha D ribose 1 diphosphate => Diphosphate + N 5 Phospho D ribosyl anthranilate in the cytosol. anthranilate phosphoribosyltransferase (EC 2.4.2.18), encoded by TRP4 [YDR354W].
- N 5 Phospho D ribosyl anthranilate => 1 2 Carboxyphenylamino 1 deoxy D ribulose 5 phosphate in the cytosol. phosphoribosylanthranilate isomerase irreversible (EC 5.3.1.24), encoded by TRP1 [YDR007W].
- 1 2 Carboxyphenylamino 1 deoxy D ribulose 5 phosphate + H => C 3 Indolyl glycerol 3 phosphate + CO2 + H2O in the cytosol. indole 3 glycerol phosphate synthase (EC 4.1.1.48), encoded by TRP3 [YKL211C].
- C 3 Indolyl glycerol 3 phosphate + L Serine => Glyceraldehyde 3 phosphate + H2O + L Tryptophan in the cytosol. tryptophan synthase indoleglycerol phosphate (EC 4.2.1.20), encoded by TRP5 [YGL026C].
- O2 + L Tryptophan => L Formylkynurenine in the cytosol. L Tryptophanoxygen 2 3 oxidoreductase decyclizing (EC 1.13.11.11), encoded by BNA2 [YJR078W].
- L Formylkynurenine + H2O => L Kynurenine + Formate + H in the cytosol. N Formyl L kynurenine amidohydrolase (EC 3.5.1.9), no gene assigned.
- L Kynurenine + H2O => L Alanine + Anthranilate + H in the cytosol. kynureninase (EC 3.7.1.3), encoded by BNA5 [YLR231C].
- L Kynurenine + H + Nicotinamide adenine dinucleotide phosphate reduced + O2 => H2O + 3 Hydroxy L kynurenine + NADP+ in the cytosol. kynurenine 3 monooxygenase (EC 1.14.13.9), encoded by BNA4 [YBL098W].
- H2O + 3 Hydroxy L kynurenine => 3 Hydroxyanthranilate + L Alanine in the cytosol. 3 Hydroxy L kynurenine hydrolase (EC 3.7.1.3), encoded by BNA5 [YLR231C].
- ATP + tRNA Trp R + L Tryptophan => AMP + Diphosphate + L Tryptophanyl tRNA Trp in the cytosol. Tryptophanyl tRNA synthetase (EC 6.1.1.2), encoded by WRS1 [YOL097C].